One subsystem of AGORA2 Streptococcus agalactiae MRI Z1 035, a genome-scale metabolic model of Streptococcus agalactiae MRI Z1 035, version 2.01: 9 reactions and 17 genes.

- 2-Hydroxybutyrate + NAD+ <=> 2-Oxobutanoate + H+ + NADH in the cytosol. 2-Hydroxybutyrate:NAD+ Oxidoreductase (EC 1.1.1.27), encoded by QOR44_RS04470 or SAG0144_RS119855 or SAG0144_RS112910 or WP_000197049.1.
- 2-Oxobutanoate + CoA => Formate + Propanoyl-CoA in the cytosol. 2-Oxobutanoate formate lyase (EC 2.3.1.54), encoded by SAG0144_RS121435 or SAG0144_RS111320.
- phosphate + Propanoyl-CoA => CoA + Propanoyl phosphate in the cytosol. Phosphate acetyltransferase (EC 2.3.1.8), encoded by WP_032455382.1 or SAG0144_RS118385.
- ADP + Propanoyl phosphate <=> ATP + Propionate in the cytosol. Propionate kinase (EC 2.7.2.1), encoded by SAG0144_RS115590 or WP_000047535.1.
- (S)-methylmalonyl-CoA(5-) + Pyruvate <=> Oxaloacetate + Propanoyl-CoA in the cytosol. S 2 Methyl 3 oxopropanoyl CoA pyruvate carboxyltransferase, encoded by WP_001016473.1 or SAG0144_RS112520.
- Malonyl-CoA + Pyruvate <=> Acetyl-CoA + Oxaloacetate in the cytosol. Malonyl CoA pyruvate carboxytransferase, encoded by WP_001016473.1 or SAG0144_RS112520.
- Acetoacetate + ATP + CoA => Acetoacetyl-CoA + AMP + Diphosphate in the cytosol. Acetoacetyl Coenzyme A:Acetate Coa-Transferase (EC 6.2.1.16), encoded by (SAG0144_RS117150 or WP_000894043.1) and unknown gene.
- ATP + H+ + Isobutyrate, 2-Methylpropanoate <=> 2-Methylpropanoyl phosphate + ADP in the cytosol. ATP:branched-chain-fatty-acid 1-phosphotransferase, encoded by QOR44_RS01920.
- CoA + 3-oxopropanoate + NADP+ <=> H+ + Malonyl-CoA + NADPH in the cytosol. 3-Oxopropanoate:NADP+ oxidoreductase (decarboxylating, CoA-acetylating), encoded by SAG0144_RS121485 or WP_000542446.1.

Genes: QOR44_RS04470, SAG0144_RS119855, SAG0144_RS112910, WP_000197049.1, SAG0144_RS117150, WP_000894043.1, QOR44_RS01920, WP_001016473.1, SAG0144_RS112520, SAG0144_RS121485, WP_000542446.1, SAG0144_RS121435, SAG0144_RS111320, SAG0144_RS115590, WP_000047535.1, WP_032455382.1, SAG0144_RS118385

Subsystem: Propanoate metabolism